Lactobacillus plantarum strain RI-139 (Tjmoutinho/Lactobacillus): Vitamin B6 metabolism
Organism: Lactiplantibacillus plantarum
7 reactions and 4 genes.
The model file names no subsystems; reactions are grouped by the subsystem or pathway that their identifiers have in BiGG, VMH, KEGG or MetaCyc, so a group may be only a fragment of its pathway.

reaction | equation | compartment | EC | gene rule | PMID
rxn01331_c: D-erythrose 4-phosphate:NAD+ oxidoreductase | H2O + NAD + D-Erythrose4-phosphate => NADH + 2 H+ + 4-Phosphoerythronate | cytosol | 1.2.1.72 | 1590_._377_._peg_._2753 | -
rxn00124_c: ATP:pyridoxal 5'-phosphotransferase | ATP + Pyridoxal <=> ADP + Pyridoxal phosphate + H+ | cytosol | 2.7.1.35 | 1590_._377_._peg_._2303 | -
rxn03446_c: O-Phospho-4-hydroxy-L-threonine phospho-lyase (adding water) | H2O + 4-(Phosphonooxy)-threonine => Phosphate + 4-Hydroxy-L-threonine | cytosol | 4.2.3.1 | 1590_._377_._peg_._1484 | -
rxn01396_c: ATP:pyridoxine 5'-phosphotransferase | ATP + Pyridoxol <=> ADP + H+ + Pyridoxine phosphate | cytosol | 2.7.1.-, 2.7.1.35 | 1590_._377_._peg_._2303 | -
rxn01807_c: ATP:pyridoxal 5'-phosphotransferase | ATP + PM <=> ADP + H+ + Pyridoxamine phosphate | cytosol | 2.7.1.35 | 1590_._377_._peg_._2303 | -
rxn03445_c: O-Phospho-4-hydroxy-L-threonine:2-oxoglutarate aminotransferase | 2-Oxoglutarate + 4-(Phosphonooxy)-threonine <=> L-Glutamate + 2-Oxo-3-hydroxy-4-phosphobutanoate | cytosol | 2.6.1.52 | 1590_._377_._peg_._2886 | -
rxn05144_c: Pyridoxal 5-phosphate synthase | L-Glutamine + Glyceraldehyde3-phosphate + D-Ribulose5-phosphate => 3 H2O + Phosphate + Pyridoxal phosphate + L-Glutamate + H+ | cytosol | - | - | -

Genes: 1590_._377_._peg_._2753, 1590_._377_._peg_._2303, 1590_._377_._peg_._1484, 1590_._377_._peg_._2886